Folate biosynthesis - Clostridium botulinum A2
KEGG pathway cby00790
Organism: Clostridium botulinum A2 (Prokaryotes > Bacteria > Clostridia > Clostridium)
The steps and any description are KEGG's general ones. This genome's genes are matched to them by orthology.
Class: Metabolism > Metabolism of cofactors and vitamins

Tetrahydrofolate biosynthesis, GTP => THF (module M00126, partly present)
1) GTP => Formamidopyrimidine nucleoside triphosphate. GTP + H2O <=> Formamidopyrimidine nucleoside triphosphate (R00428, EC 3.5.4.16). Catalysed by GTP cyclohydrolase IA: folE (CLM_1797).
2) Formamidopyrimidine nucleoside triphosphate => 2,5-Diaminopyrimidine nucleoside triphosphate. Formamidopyrimidine nucleoside triphosphate + H2O <=> 2,5-Diaminopyrimidine nucleoside triphosphate + Formate (R05046, EC 3.5.4.16). Catalysed by GTP cyclohydrolase IA: folE.
3) 2,5-Diaminopyrimidine nucleoside triphosphate <=> 2,5-Diamino-6-(5'-triphosphoryl-3',4'-trihydroxy-2'-oxopentyl)-amino-4-oxopyrimidine (R05048, EC 3.5.4.16). Catalysed by GTP cyclohydrolase IA: folE.
4) 2,5-Diamino-6-(5'-triphosphoryl-3',4'-trihydroxy-2'-oxopentyl)-amino-4-oxopyrimidine => 7,8-Dihydroneopterin 3'-triphosphate. 7,8-Dihydroneopterin 3'-triphosphate + H2O <=> 2,5-Diamino-6-(5'-triphosphoryl-3',4'-trihydroxy-2'-oxopentyl)-amino-4-oxopyrimidine (R04639, EC 3.5.4.16). Catalysed by GTP cyclohydrolase IA: folE.
5) 7,8-Dihydroneopterin 3'-triphosphate => Dihydroneopterin phosphate. Reaction R04638. No gene is listed for this step.
6) Dihydroneopterin phosphate => 7,8-Dihydroneopterin. Reaction R04621. No gene is listed for this step.
7) 7,8-Dihydroneopterin => 6-(Hydroxymethyl)-7,8-dihydropterin. 7,8-Dihydroneopterin <=> Glycolaldehyde + 6-(Hydroxymethyl)-7,8-dihydropterin (R03504, EC 4.1.2.25). Catalysed by dihydroneopterin aldolase / 2-amino-4-hydroxy-6-hydroxymethyldihydropteridine diphosphokinase: folK (CLM_0973).
8) 6-(Hydroxymethyl)-7,8-dihydropterin => 6-Hydroxymethyl-7,8-dihydropterin diphosphate. ATP + 6-(Hydroxymethyl)-7,8-dihydropterin <=> AMP + 6-Hydroxymethyl-7,8-dihydropterin diphosphate (R03503, EC 2.7.6.3). Catalysed by 2-amino-4-hydroxy-6-hydroxymethyldihydropteridine diphosphokinase: folK.
9) From the product of step 7: 6-(Hydroxymethyl)-7,8-dihydropterin => Dihydropteroate. 6-(Hydroxymethyl)-7,8-dihydropterin + 4-Aminobenzoate <=> Dihydropteroate + H2O (R03066, EC 2.5.1.15). Catalysed by dihydropteroate synthase: folP (CLM_0970).
10) From the product of step 8: 6-Hydroxymethyl-7,8-dihydropterin diphosphate => Dihydropteroate. 6-Hydroxymethyl-7,8-dihydropterin diphosphate + 4-Aminobenzoate <=> Diphosphate + Dihydropteroate (R03067, EC 2.5.1.15). Catalysed by dihydropteroate synthase: folP.
11) Dihydropteroate => Dihydrofolate. ATP + Dihydropteroate + L-Glutamate <=> ADP + Orthophosphate + Dihydrofolate (R02237, EC 6.3.2.12, 6.3.2.17). Catalysed by dihydrofolate synthase / folylpolyglutamate synthase: folC (CLM_3575).
12) Dihydrofolate <=> Tetrahydrofolate. Reaction R00936 or R00939. No gene is listed for this step.

PreQ1 biosynthesis, GTP => 7-Aminomethyl-7-deazaguanine (module M00988, partly present)
1) GTP => Formamidopyrimidine nucleoside triphosphate. Reaction R00428 (folE), as in step 1 of module M00126.
2) Formamidopyrimidine nucleoside triphosphate => 2,5-Diaminopyrimidine nucleoside triphosphate. Reaction R05046 (folE), as in step 2 of module M00126.
3) 2,5-Diaminopyrimidine nucleoside triphosphate => 2,5-Diamino-6-(5'-triphosphoryl-3',4'-trihydroxy-2'-oxopentyl)-amino-4-oxopyrimidine. Reaction R05048 (folE), as in step 3 of module M00126.
4) 2,5-Diamino-6-(5'-triphosphoryl-3',4'-trihydroxy-2'-oxopentyl)-amino-4-oxopyrimidine => 7,8-Dihydroneopterin 3'-triphosphate. Reaction R04639 (folE), as in step 4 of module M00126.
5) 7,8-Dihydroneopterin 3'-triphosphate => 6-Carboxy-5,6,7,8-tetrahydropterin. 7,8-Dihydroneopterin 3'-triphosphate + H2O <=> 6-Carboxy-5,6,7,8-tetrahydropterin + Acetaldehyde + Triphosphate (R09959, EC 4.1.2.50). Catalysed by 6-pyruvoyltetrahydropterin/6-carboxytetrahydropterin synthase: queD (CLM_0969), queD (CLM_1795).
6) 6-Carboxy-5,6,7,8-tetrahydropterin => 7-Carboxy-7-carbaguanine. 6-Carboxy-5,6,7,8-tetrahydropterin <=> 7-Carboxy-7-carbaguanine + Ammonia (R10002, EC 4.3.99.3). Catalysed by 7-carboxy-7-deazaguanine synthase: CLM_1796.
7) 7-Carboxy-7-carbaguanine => 7-Cyano-7-carbaguanine. 2 ATP + Ammonia + 7-Carboxy-7-carbaguanine <=> 2 AMP + 2 Diphosphate + 7-Cyano-7-carbaguanine (R09978, EC 6.3.4.20). Catalysed by 7-cyano-7-deazaguanine synthase: CLM_1798.
8) 7-Cyano-7-carbaguanine => 7-Aminomethyl-7-carbaguanine. Reaction R07605. No gene is listed for this step.

Molybdenum cofactor biosynthesis, GTP => molybdenum cofactor (module M00880, partly present)
1) GTP => (8S)-3',8-Cyclo-7,8-dihydroguanosine 5'-triphosphate. GTP + S-Adenosyl-L-methionine + Reduced acceptor <=> (8S)-3',8-Cyclo-7,8-dihydroguanosine 5'-triphosphate + 5'-Deoxyadenosine + L-Methionine + Acceptor (R09394, EC 4.1.99.22). Catalysed by GTP 3',8-cyclase: moaA (CLM_2157).
2) (8S)-3',8-Cyclo-7,8-dihydroguanosine 5'-triphosphate => Precursor Z. (8S)-3',8-Cyclo-7,8-dihydroguanosine 5'-triphosphate + H2O <=> Precursor Z + Diphosphate (R11372, EC 4.6.1.17). Catalysed by cyclic pyranopterin monophosphate synthase: moaC (CLM_2156).
3) Precursor Z => Molybdopterin. Reaction R09395. No gene is listed for this step.
4) Molybdopterin => Adenylated molybdopterin. ATP + Molybdopterin <=> Diphosphate + Adenylated molybdopterin (R09726, EC 2.7.7.75). Catalysed by molybdopterin adenylyltransferase: mog (CLM_2160).
5) Adenylated molybdopterin => Molybdoenzyme molybdenum cofactor. Adenylated molybdopterin + Molybdate <=> Molybdoenzyme molybdenum cofactor + AMP + H2O (R09735, EC 2.10.1.1). Catalysed by molybdopterin molybdotransferase: CLM_2158, moeA (CLM_2159).

Further reactions
  GTP => 2,5-Diamino-6-(5-phospho-D-ribosylamino)pyrimidin-4(3H)-one. GTP + 4 H2O <=> Formate + 2,5-Diamino-6-(5-phospho-D-ribosylamino)pyrimidin-4(3H)-one + 2 Orthophosphate (R00425, EC 3.5.4.25). Catalysed by 3,4-dihydroxy 2-butanone 4-phosphate synthase / GTP cyclohydrolase II: ribAB (CLM_3260).
  7,8-Dihydroneopterin 3'-triphosphate => 6-Pyruvoyltetrahydropterin. 7,8-Dihydroneopterin 3'-triphosphate <=> 6-Pyruvoyltetrahydropterin + Triphosphate (R04286, EC 4.2.3.12). Catalysed by 6-pyruvoyltetrahydropterin/6-carboxytetrahydropterin synthase: queD.
  4-(beta-D-Ribofuranosyl)aniline 5'-phosphate + 6-Hydroxymethyl-7,8-dihydropterin diphosphate => N-[(7,8-Dihydropterin-6-yl)methyl]-4-(beta-D-ribofuranosyl)aniline 5'-phosphate. 6-Hydroxymethyl-7,8-dihydropterin diphosphate + 4-(beta-D-Ribofuranosyl)aniline 5'-phosphate <=> N-[(7,8-Dihydropterin-6-yl)methyl]-4-(beta-D-ribofuranosyl)aniline 5'-phosphate + Diphosphate (R10339, EC 2.5.1.105). Catalysed by 7,8-dihydropterin-6-yl-methyl-4-(beta-D-ribofuranosyl)aminobenzene 5'-phosphate synthase: CLM_2596, CLM_0613, CLM_1221.
  Tetrahydrofolate <=> THF-L-glutamate. ATP + Tetrahydrofolate + L-Glutamate <=> ADP + Orthophosphate + THF-L-glutamate (R00942, EC 6.3.2.17). Catalysed by dihydrofolate synthase / folylpolyglutamate synthase: folC.
  Molybdoenzyme molybdenum cofactor => Cytidylyl molybdenum cofactor. Molybdoenzyme molybdenum cofactor + CTP <=> Cytidylyl molybdenum cofactor + Diphosphate (R11582, EC 2.7.7.76). Catalysed by molybdenum cofactor cytidylyltransferase: CLM_3287, CLM_3220.
  THF-polyglutamate <=> THF-polyglutamate. ATP + THF-polyglutamate(n) + L-Glutamate <=> ADP + Orthophosphate + THF-polyglutamate(n+1) (R04241, EC 6.3.2.17). Catalysed by dihydrofolate synthase / folylpolyglutamate synthase: folC.
